One subsystem of Serratia_liquefaciens_S45_bc45_testmultiplegenomes (TheMEMOLab/SalmonMicrobialGenomeAtlas_SMGA), a genome-scale metabolic model of Serratia liquefaciens: 17 reactions and 21 genes.

1. ATP phosphoribosyltransferase, EC 2.4.2.17
   ATP + 5-Phospho-alpha-D-ribose 1-diphosphate → Diphosphate + 1-(5-Phosphoribosyl)-ATP  (cytosol)
   Genes: Serratia_liquefaciens_S45_bc45__testmultiplegenomes.RAST.CDS.162

2. phosphoribosyl-ATP pyrophosphatase, EC 3.6.1.31
   Water + 1-(5-Phosphoribosyl)-ATP → proton + Diphosphate + 1-(5-Phosphoribosyl)-AMP  (cytosol)
   Genes: Serratia_liquefaciens_S45_bc45__testmultiplegenomes.RAST.CDS.168

3. phosphoribosyl-AMP cyclohydrolase, EC 3.5.4.19
   Water + 1-(5-Phosphoribosyl)-AMP → 1-(5-Phosphoribosyl)-5-[(5-phosphoribosylamino)methylideneamino]imidazole-4-carboxamide  (cytosol)
   Genes: Serratia_liquefaciens_S45_bc45__testmultiplegenomes.RAST.CDS.168

4. 1-(5-phosphoribosyl)-5-[(5-phosphoribosylamino)methylideneamino)imidazole-4-carboxamide isomerase, EC 5.3.1.16
   1-(5-Phosphoribosyl)-5-[(5-phosphoribosylamino)methylideneamino]imidazole-4-carboxamide ⇌ 5-[(5-phospho-1-deoxyribulos-1-ylamino)methylideneamino]-1-(5-phosphoribosyl)imidazole-4-carboxamide  (cytosol)
   Genes: Serratia_liquefaciens_S45_bc45__testmultiplegenomes.RAST.CDS.166

5. Imidazole-glycerol-3-phosphate synthase, EC 2.4.2.-, 4.1.3.-, 4.3.2.
   L-glutamine + 5-[(5-phospho-1-deoxyribulos-1-ylamino)methylideneamino]-1-(5-phosphoribosyl)imidazole-4-carboxamide → 5-Amino-1-(5-Phospho-D-ribosyl)imidazole-4-carboxamide + D-erythro-1-(Imidazol-4-yl)glycerol 3-phosphate + L-glutamate + proton  (cytosol)
   Genes: Serratia_liquefaciens_S45_bc45__testmultiplegenomes.RAST.CDS.167

6. imidazoleglycerol-phosphate dehydratase, EC 4.2.1.19
   D-erythro-1-(Imidazol-4-yl)glycerol 3-phosphate → Water + 3-(Imidazol-4-yl)-2-oxopropyl phosphate  (cytosol)
   Genes: Serratia_liquefaciens_S45_bc45__testmultiplegenomes.RAST.CDS.165

7. Histidinol-phosphate aminotransferase (EC 2.6.1.9)
   2-Oxoglutarate + L-Histidinol phosphate ⇌ L-glutamate + 3-(Imidazol-4-yl)-2-oxopropyl phosphate  (cytosol)
   Genes: Serratia_liquefaciens_S45_bc45__testmultiplegenomes.RAST.CDS.164

8. Nforglu[c] amidohydrolase, EC 3.5.1.68
   Water + N-Formyl-L-glutamate ⇌ Formate + L-glutamate  (cytosol)
   Genes: Serratia_liquefaciens_S45_bc45__testmultiplegenomes.RAST.CDS.5042

9. histidinol-phosphatase, EC 3.1.3.15
   Water + L-Histidinol phosphate → L-Histidinol + hydrogenphosphate  (cytosol)
   Genes: Serratia_liquefaciens_S45_bc45__testmultiplegenomes.RAST.CDS.165

10. L-histidinol:NAD+ oxidoreductase
   L-Histidinol + Nicotinamide adenine dinucleotide ⇌ proton + L-Histidinal + Nicotinamide adenine dinucleotide - reduced  (cytosol)
   Genes: Serratia_liquefaciens_S45_bc45__testmultiplegenomes.RAST.CDS.163

11. L-histidinal:NAD+ oxidoreductase
   Water + L-Histidinal + Nicotinamide adenine dinucleotide → 2 proton + L-histidine + Nicotinamide adenine dinucleotide - reduced  (cytosol)
   Genes: Serratia_liquefaciens_S45_bc45__testmultiplegenomes.RAST.CDS.163

12. Histidase
   L-histidine → Ammonium + Urocanate  (cytosol)
   Genes: Serratia_liquefaciens_S45_bc45__testmultiplegenomes.RAST.CDS.1098 or Serratia_liquefaciens_S45_bc45__testmultiplegenomes.RAST.CDS.1103

13. Urocanase, EC 4.2.1.49
   Water + Urocanate → 4-Imidazolone-5-propanoate  (cytosol)
   Genes: Serratia_liquefaciens_S45_bc45__testmultiplegenomes.RAST.CDS.1097 or Serratia_liquefaciens_S45_bc45__testmultiplegenomes.RAST.CDS.5028

14. Imidazolonepropionase, EC 3.5.2, 3.5.2.7
   4-Imidazolone-5-propanoate + Water → N-Formimidoyl-L-glutamate + proton  (cytosol)
   Genes: Serratia_liquefaciens_S45_bc45__testmultiplegenomes.RAST.CDS.5041

15. N-Formimino-L-glutamate iminohydrolase
   N-Formimidoyl-L-glutamate + Water + proton ⇌ N-Formyl-L-glutamate + Ammonium  (cytosol)
   Genes: Serratia_liquefaciens_S45_bc45__testmultiplegenomes.RAST.CDS.5039

16. Imidazole Acetaldeyde Dehydrogenase, EC 1.2.1.3
   Water + imidazole-4-acetaldehyde + Nicotinamide adenine dinucleotide → 2 proton + imidazol-4-ylacetate + Nicotinamide adenine dinucleotide - reduced  (cytosol)
   Genes: Serratia_liquefaciens_S45_bc45__testmultiplegenomes.RAST.CDS.4667 or Serratia_liquefaciens_S45_bc45__testmultiplegenomes.RAST.CDS.4549 or Serratia_liquefaciens_S45_bc45__testmultiplegenomes.RAST.CDS.4631 or Serratia_liquefaciens_S45_bc45__testmultiplegenomes.RAST.CDS.4641 or Serratia_liquefaciens_S45_bc45__testmultiplegenomes.RAST.CDS.2833

17. iad[c] amidohydrolase
   Water + Indole-3-acetamide → indole-3-acetate + Ammonium  (cytosol)
   Genes: Serratia_liquefaciens_S45_bc45__testmultiplegenomes.RAST.CDS.5141 or Serratia_liquefaciens_S45_bc45__testmultiplegenomes.RAST.CDS.975

Subsystem: Histidine metabolism